One subsystem of Fusarium_graminearum_carvefungi_52biomass_shared_interface (JorgeAEP/JorgeEspejel_MasterThesis), a genome-scale metabolic model of Fusarium graminearum: 9 reactions and 6 genes.
The model file names no subsystems; reactions are grouped by the subsystem or pathway that their identifiers have in BiGG, VMH, KEGG or MetaCyc, so a group may be only a fragment of its pathway.

reaction | equation | compartment | EC | gene rule | PMID
Pyridoxine:NADP+ 4-oxidoreductase (1.1.1.65) | NADP(3-) + pyridoxine => H+ + NADPH(4-) + pyridoxal | cytosol | 1.1.1.65 | FGSG_00427 or FGSG_06869 | -
ATP:pyridoxal 5'-phosphotransferase (2.7.1.35) | ATP(4-) + pyridoxal => ADP(3-) + H+ + pyridoxal 5'-phosphate(2-) | cytosol | 2.7.1.35 | FGSG_01053 | -
D-ribulose 5-phosphate.D-glyceraldehyde 3-phosphate pyridoxal 5'-phosphate-lyase (4.3.3.6) | D-glyceraldehyde 3-phosphate(2-) + L-glutamine zwitterion + aldehydo-D-ribose 5-phosphate(2-) <=> L-glutamate + 3 H2O + H+ + phosphate + pyridoxal 5'-phosphate(2-) | cytosol | 4.3.3.6 | XP_011323518.1 | -
pyridoxine:oxygen oxidoreductase (deaminating) (1.1.3.12|1.4.3.5) | dioxygen + pyridoxine => hydrogen peroxide + pyridoxal | cytosol | 1.1.3.12, 1.4.3.5 | FGSG_05308 or XP_011328069.1 | -
Pyridoxamine:oxygen oxidoreductase (deaminating) (1.4.3.5) | pyridoxaminium(1+) + H2O + dioxygen => pyridoxal + ammonium + hydrogen peroxide | cytosol | 1.4.3.5 | FGSG_05308 or XP_011328069.1 | -
ATP:pyridoxal 5'-phosphotransferase (2.7.1.35) | ATP(4-) + pyridoxaminium(1+) => ADP(3-) + H+ + pyridoxamine 5'-phosphate(1-) | cytosol | 2.7.1.35 | FGSG_01053 | -
Pyridoxamine-5'-phosphate:oxygen oxidoreductase (deaminating) (1.4.3.5) | H2O + dioxygen + pyridoxamine 5'-phosphate(1-) => hydrogen peroxide + ammonium + pyridoxal 5'-phosphate(2-) | cytosol | 1.4.3.5 | FGSG_05308 or XP_011328069.1 | -
ATP:pyridoxine 5'-phosphotransferase (2.7.1.35) | ATP(4-) + pyridoxine => ADP(3-) + H+ + pyridoxine 5'-phosphate(2-) | cytosol | 2.7.1.35 | FGSG_01053 | -
Pyridoxine 5-phosphate:oxygen oxidoreductase (1.4.3.5) | dioxygen + pyridoxine 5'-phosphate(2-) => hydrogen peroxide + pyridoxal 5'-phosphate(2-) | cytosol | 1.4.3.5 | FGSG_05308 or XP_011328069.1 | -

Subsystem: Vitamin B6 metabolism